One subsystem of 292.416 (emmamglass/ProbioticsAndWomensHealth), a genome-scale metabolic model of Burkholderia cepacia: 5 reactions and 7 genes.
The model file names no subsystems; reactions are grouped by the subsystem or pathway that their identifiers have in BiGG, VMH, KEGG or MetaCyc, so a group may be only a fragment of its pathway.
Identifiers like bcep:APZ15_32860 are KEGG genes, often of other species, which seem to stand in for this genome's matching genes.

1. R09233, EC 1.14.12.-, 1.14.12.24
   2,4-DNT + NADH + O2 + H+ <=> 4-Methyl-5-nitrocatechol + Nitrite + NAD  (cytosol)
   Genes: bcep:APZ15_32860

2. rxn07804, EC 1.-.-.-
   Trinitrotoluene + 2 NADPH + 2 H+ <=> 4-Hydroxylamino-2,6-dinitrotoluene + H2O + 2 NADP  (cytosol)
   Genes: bcep:APZ15_36020 or har:HEAR1430 or bcep:APZ15_22335 or bcep:APZ15_23545 or care:LT85_0244

3. rxn07807, EC 1.-.-.-
   2 NADH + 2 H+ + Trinitrotoluene <=> H2O + 2 NAD + 4-Hydroxylamino-2,6-dinitrotoluene  (cytosol)
   Genes: bcep:APZ15_36020 or har:HEAR1430 or bcep:APZ15_22335 or bcep:APZ15_23545 or care:LT85_0244

4. rxn07832, EC 1.-.-.-
   2 NADH + 2 H+ + Trinitrotoluene <=> 2-Hydroxylamino-4,6-dinitrotoluene + H2O + 2 NAD  (cytosol)
   Genes: bcep:APZ15_36020 or har:HEAR1430 or bcep:APZ15_22335 or bcep:APZ15_23545 or care:LT85_0244

5. acetyl-CoA:2,4-diamino-6-nitrotoluene N-acetyltransferase, EC 2.3.1.5
   2,4-Diamino-6-nitrotoluene + Acetyl-CoA => 4-Acetamido-2-amino-6-nitrotoluene + CoA  (cytosol)
   Genes: gom:D7316_01282

Subsystem: Nitrotoluene degradation